Starch and sucrose metabolism in Limosilactobacillus mucosae
Subsystem of Limosilactobacillus_mucosae_MAG_02__testmultiplegenomes.RAST.fbamodel (TheMEMOLab/SalmonMicrobialGenomeAtlas_SMGA), a genome-scale metabolic model of Limosilactobacillus mucosae. It holds 6 reactions and 10 genes.
The model file names no subsystems; reactions are grouped by the subsystem or pathway that their identifiers have in BiGG, VMH, KEGG or MetaCyc, so a group may be only a fragment of its pathway.

1. maltose glucohydrolase (rxn00022_c0), EC 3.2.1.20
   H2O + Maltose -> 2 D-Glucose  (cytosol_0)
   Genes: Limosilactobacillus_mucosae_MAG_02__testmultiplegenomes.RAST.CDS.888

2. Maltose phosphate 1 beta D glucosyltransferase (rxn01132_c0), EC 2.4.1.8
   Phosphate + Maltose <-> D-Glucose + beta-D-Glucose 1-phosphate  (cytosol_0)
   Genes: Limosilactobacillus_mucosae_MAG_02__testmultiplegenomes.RAST.CDS.266 or Limosilactobacillus_mucosae_MAG_02__testmultiplegenomes.RAST.CDS.1084

3. beta-D-Glucose 1-phosphate 1,6-phosphomutase (rxn01967_c0), EC 5.4.2.6
   beta-D-Glucose 1-phosphate <-> beta-D-Glucose 6-phosphate  (cytosol_0)
   Genes: Limosilactobacillus_mucosae_MAG_02__testmultiplegenomes.RAST.CDS.835

4. ATP alpha D glucose 1 phosphate adenylyltransferase (rxn00695_c0), EC 2.7.7.27
   ATP + Glucose-1-phosphate -> PPi + ADPglucose  (cytosol_0)
   Genes: Limosilactobacillus_mucosae_MAG_02__testmultiplegenomes.RAST.CDS.1087 and Limosilactobacillus_mucosae_MAG_02__testmultiplegenomes.RAST.CDS.1086

5. Sucrose 6-phosphate fructohydrolase (rxn02760_c0), EC 3.2.1.26
   H2O + 6-Phosphosucrose <-> D-glucose-6-phosphate + D-Fructose  (cytosol_0)
   Genes: Limosilactobacillus_mucosae_MAG_02__testmultiplegenomes.RAST.CDS.56

6. cellobiose glucohydrolase (rxn00222_c0), EC 3.2.1.21, 3.2.1.74
   H2O + CELB -> 2 D-Glucose  (cytosol_0)
   Genes: Limosilactobacillus_mucosae_MAG_02__testmultiplegenomes.RAST.CDS.1023 or Limosilactobacillus_mucosae_MAG_02__testmultiplegenomes.RAST.CDS.126 or Limosilactobacillus_mucosae_MAG_02__testmultiplegenomes.RAST.CDS.726

Genes: Limosilactobacillus_mucosae_MAG_02__testmultiplegenomes.RAST.CDS.888, Limosilactobacillus_mucosae_MAG_02__testmultiplegenomes.RAST.CDS.1087, Limosilactobacillus_mucosae_MAG_02__testmultiplegenomes.RAST.CDS.1086, Limosilactobacillus_mucosae_MAG_02__testmultiplegenomes.RAST.CDS.266, Limosilactobacillus_mucosae_MAG_02__testmultiplegenomes.RAST.CDS.1084, Limosilactobacillus_mucosae_MAG_02__testmultiplegenomes.RAST.CDS.835, Limosilactobacillus_mucosae_MAG_02__testmultiplegenomes.RAST.CDS.56, Limosilactobacillus_mucosae_MAG_02__testmultiplegenomes.RAST.CDS.1023, Limosilactobacillus_mucosae_MAG_02__testmultiplegenomes.RAST.CDS.126, Limosilactobacillus_mucosae_MAG_02__testmultiplegenomes.RAST.CDS.726